EMBL GEMs Clostridium pasteurianum GL11: Fatty Acid Metabolism
Organism: Clostridium pasteurianum GL11
4 reactions.
The model file names no subsystems; reactions are grouped by the subsystem or pathway that their identifiers have in BiGG, VMH, KEGG or MetaCyc, so a group may be only a fragment of its pathway.

reaction | equation | compartment | EC | gene rule | PMID
Fatty acid oxidation (tetradecanoate) | ATP + 7 Coenzyme A + 6 Flavin adenine dinucleotide oxidized + 6 H2O + 6 Nicotinamide adenine dinucleotide + Tetradecanoate (n-C14:0) → 7 Acetyl-CoA + AMP + 6 Flavin adenine dinucleotide reduced + 6 H+ + 6 Nicotinamide adenine dinucleotide - reduced + Diphosphate | cytosol | - | - | -
FAO10 | ATP + 9 Coenzyme A + 7 Flavin adenine dinucleotide oxidized + 8 H2O + 8 Nicotinamide adenine dinucleotide + Octadecenoate (n-C18:1) → 9 Acetyl-CoA + AMP + 7 Flavin adenine dinucleotide reduced + 8 H+ + 8 Nicotinamide adenine dinucleotide - reduced + Diphosphate | cytosol | - | - | -
Fatty acid oxidation (n-C16:0) | ATP + 8 Coenzyme A + 7 Flavin adenine dinucleotide oxidized + 7 H2O + Hexadecanoate (n-C16:0) + 7 Nicotinamide adenine dinucleotide → 8 Acetyl-CoA + AMP + 7 Flavin adenine dinucleotide reduced + 7 H+ + 7 Nicotinamide adenine dinucleotide - reduced + Diphosphate | cytosol | - | - | -
Fatty acid oxidation (octadecanoate) | ATP + 9 Coenzyme A + 8 Flavin adenine dinucleotide oxidized + 8 H2O + 8 Nicotinamide adenine dinucleotide + Octadecanoate (n-C18:0) → 9 Acetyl-CoA + AMP + 8 Flavin adenine dinucleotide reduced + 8 H+ + 8 Nicotinamide adenine dinucleotide - reduced + Diphosphate | cytosol | - | - | -